One subsystem of Arnold2014_fum2_Cold_Loopless_Cyclic_Nmin (HAHerrmann/FluxSamplingCol0Fum2), a genome-scale metabolic model of Arabidopsis thaliana: 5 reactions and 19 genes.

1. SBP aldolase, EC 4.1.2.13
   Dihydroxyacetone phosphate + Erythrose 4-phosphate → Sedoheptulose 1,7-bisphosphate  (chloroplast)
   Genes: 4*(PDE345 or FBA5 or FBA8 or FBA2 or FBA4 or FBA1)

2. SBPase_h, EC 3.1.3.37
   H2O, water + Sedoheptulose 1,7-bisphosphate → Orthophosphate + Sedoheptulose 7-phosphate  (chloroplast)
   Genes: 2*(SBPASE)

3. Ru5P kinase, EC 2.7.1.19
   Ribulose 5-phosphate + ATP → H+, proton + ADP + Ribulose 1,5-bisphosphate  (chloroplast)
   Genes: 2*(PRK)

4. GAP dehydrogenase, EC 1.2.1.13
   NADPH + 3-Phospho-D-glyceroyl phosphate + H+, proton → Orthophosphate + NADP+ + Glyceraldehyde 3-phosphate  (chloroplast)
   Genes: 4*(GAPA or GAPA-2) or (2*(GAPA or GAPA-2) and 2*(GAPB))
   Evidence: PMID 20516587

5. RuBisCO, EC 4.1.1.39
   Ribulose 1,5-bisphosphate + CO2, carbon dioxide + H2O, water → 2 3-Phosphoglycerate + 2 H+, proton  (chloroplast)
   Genes: 8*(rbcL) and 8*(RBCS1B or RBCS2B or RBCS1A or RBCS3B)

Subsystem: Calvin-Benson cycle